Erysipelothrix_rhusiopathiae_SY1027_SEED_model (LuisSoares/MMinte): Nicotinate and nicotinamide metabolism
Organism: Erysipelothrix rhusiopathiae SY1027
13 reactions and 18 genes.
The model file names no subsystems; reactions are grouped by the subsystem or pathway that their identifiers have in BiGG, VMH, KEGG or MetaCyc, so a group may be only a fragment of its pathway.

- ATP + NAD ⇌ NADP + ADP + H+ in the cytosol_0. ATP:NAD+ 2'-phosphotransferase (EC 2.7.1.23), encoded by fig|1313290.3.peg.1395.
- H2O + Nicotinate ribonucleotide → Phosphate + Nicotinate D-ribonucleoside in the cytosol_0. Nicotinate D-ribonucleotide phosphohydrolase (EC 3.1.3.5), encoded by RefSeq.1313290.3.CP005079.CDS.711910.714171.rev or RefSeq.1313290.3.CP005079.CDS.9885.11408.rev or fig|1313290.3.peg.746.
- Phosphate + Nicotinate D-ribonucleoside ⇌ H+ + Niacin + Ribose 1-phosphate in the cytosol_0. Nicotinate D-ribonucleoside:orthophosphate ribosyltransferase (EC 2.4.2.1), encoded by fig|1313290.3.peg.989 or RefSeq.1313290.3.CP005079.CDS.921665.922447.rev.
- PPi + Nicotinate ribonucleotide ⇌ PRPP + Niacin in the cytosol_0. Nicotinate D ribonucleotide diphosphate phosphoribosyltransferase (EC 2.4.2.11), encoded by RefSeq.1313290.3.CP005079.CDS.561696.562988.fwd or fig|1313290.3.peg.577 or fig|1313290.3.peg.578 or RefSeq.1313290.3.CP005079.CDS.561481.561699.fwd.
- H+ + PRPP + Quinolinate → CO2 + PPi + Nicotinate ribonucleotide in the cytosol_0. Nicotinate nucleotide pyrophosphate phosphoribosyltransferase carboxylating (EC 2.4.2.19), encoded by fig|1313290.3.peg.982 or RefSeq.1313290.3.CP005079.CDS.913073.913648.rev.
- ATP + Nicotinate ribonucleotide ⇌ PPi + Deamido-NAD in the cytosol_0. ATP:nicotinamide-nucleotide adenylyltransferase (EC 2.7.7.1, 2.7.7.18), encoded by (fig|1313290.3.peg.499 or RefSeq.1313290.3.CP005079.CDS.496931.497908.rev) or (fig|1313290.3.peg.499 or RefSeq.1313290.3.CP005079.CDS.496931.497908.rev).
- H2O + ATP + L-Glutamine + Deamido-NAD → NAD + PPi + AMP + L-Glutamate + 2 H+ in the cytosol_0. Deamido-NAD+:L-glutamine amido-ligase (AMP-forming) (EC 6.3.5.1), encoded by fig|1313290.3.peg.1479 or fig|1313290.3.peg.1480.
- ATP + NH3 + Deamido-NAD → NAD + PPi + AMP + 2 H+ in the cytosol_0. deamido NAD ammonia ligase AMP forming (EC 6.3.1.5, 6.3.5.1), encoded by fig|1313290.3.peg.1479 or fig|1313290.3.peg.1480.
- Phosphate + N-Ribosylnicotinamide ⇌ H+ + Nicotinamide + Ribose 1-phosphate in the cytosol_0. N-Ribosylnicotinamide:orthophosphate ribosyltransferase (EC 2.4.2.1), encoded by fig|1313290.3.peg.989 or RefSeq.1313290.3.CP005079.CDS.921665.922447.rev.
- H2O + Nicotinamide → NH3 + Niacin in the cytosol_0. Nicotinamide amidohydrolase (EC 3.5.1.19, 3.5.1.4), encoded by fig|1313290.3.peg.709.
- H2O + Nicotinamide ribonucleotide → Phosphate + N-Ribosylnicotinamide in the cytosol_0. Nicotinamide ribonucleotide phosphohydrolase (EC 3.1.3.5), encoded by RefSeq.1313290.3.CP005079.CDS.711910.714171.rev or RefSeq.1313290.3.CP005079.CDS.9885.11408.rev or fig|1313290.3.peg.746.
- ATP + N-Ribosylnicotinamide ⇌ ADP + H+ + Nicotinamide ribonucleotide in the cytosol_0. ATP:N-ribosylnicotinamide 5'-phosphotransferase (EC 2.7.1.22), encoded by fig|1313290.3.peg.461.
- ATP + Nicotinamide ribonucleotide ⇌ NAD + PPi in the cytosol_0. ATP:nicotinamide-nucleotide adenylyltransferase (EC 2.7.7.1, 2.7.7.18), encoded by fig|1313290.3.peg.499 or RefSeq.1313290.3.CP005079.CDS.496931.497908.rev.

Genes: RefSeq.1313290.3.CP005079.CDS.711910.714171.rev, RefSeq.1313290.3.CP005079.CDS.9885.11408.rev, fig|1313290.3.peg.746, fig|1313290.3.peg.1479, fig|1313290.3.peg.1480, fig|1313290.3.peg.982, RefSeq.1313290.3.CP005079.CDS.913073.913648.rev, fig|1313290.3.peg.709, fig|1313290.3.peg.499, RefSeq.1313290.3.CP005079.CDS.496931.497908.rev, fig|1313290.3.peg.989, RefSeq.1313290.3.CP005079.CDS.921665.922447.rev, RefSeq.1313290.3.CP005079.CDS.561696.562988.fwd, fig|1313290.3.peg.577, fig|1313290.3.peg.578, RefSeq.1313290.3.CP005079.CDS.561481.561699.fwd, fig|1313290.3.peg.461, fig|1313290.3.peg.1395